Cardiolipin Biosynthesis CL(16:0/20:2(11Z,14Z)/20:2(11Z,14Z)/18:4(6Z,9Z,12Z,15Z)) (SMP0207092)

Organism: Homo sapiens
Category: Metabolite Pathway / Metabolic

Summary:
Cardiolipin (CL) is an important component of the inner mitochondrial membrane where it constitutes about 20% of the total lipid composition. It is essential for the optimal function of numerous enzymes that are involved in mitochondrial energy metabolism (Wikipedia). Cardiolipin biosynthesis occurs mainly in the mitochondria, but there also exists an alternative synthesis route for CDP-diacylglycerol that takes place in the endoplasmic reticulum. This second route may supplement this pathway. All membrane-localized enzymes are coloured dark green in the image. First, dihydroxyacetone phosphate (or glycerone phosphate) from glycolysis is used by the cytosolic enzyme glycerol-3-phosphate dehydrogenase [NAD(+)] to synthesize sn-glycerol 3-phosphate. Second, the mitochondrial outer membrane enzyme glycerol-3-phosphate acyltransferase esterifies an acyl-group to the sn-1 position of sn-glycerol 3-phosphate to form 1-acyl-sn-glycerol 3-phosphate (lysophosphatidic acid or LPA). Third, the enzyme 1-acyl-sn-glycerol-3-phosphate acyltransferase converts LPA into phosphatidic acid (PA or 1,2-diacyl-sn-glycerol 3-phosphate) by esterifying an acyl-group to the sn-2 position of the glycerol backbone. PA is then transferred to the inner mitochondrial membrane to continue cardiolipin synthesis. Fourth, magnesium-dependent phosphatidate cytidylyltransferase catalyzes the conversion of PA into CDP-diacylglycerol. Fifth, CDP-diacylglycerol--glycerol-3-phosphate 3-phosphatidyltransferase synthesizes phosphatidylglycerophosphate (PGP). Sixth, phosphatidylglycerophosphatase and protein-tyrosine phosphatase dephosphorylates PGP to form phosphatidylglycerol (PG). Last, cardiolipin synthase catalyzes the synthesis of cardiolipin by transferring a phosphatidyl group from a second CDP-diacylglycerol to PG. It requires a divalent metal cation cofactor.

Proteins:
Glycerol-3-phosphate dehydrogenase [NAD(+)], cytoplasmic (GPD1, P21695); 1-Acyl-sn-glycerol-3-phosphate acyltransferase epsilon (AGPAT5, Q9NUQ2); Phosphatidate cytidylyltransferase 2 (CDS2, O95674); CDP-diacylglycerol--glycerol-3-phosphate 3-phosphatidyltransferase, mitochondrial (PGS1, Q32NB8); Phosphatidylglycerophosphatase and protein-tyrosine phosphatase 1 (PTPMT1, Q8WUK0); Cardiolipin synthase (CRLS1, Q9UJA2); Glycerol-3-phosphate acyltransferase

Genes in the diagram:
GPAM

Metabolites:
Coenzyme A; Cytidine monophosphate; Cytidine triphosphate; Dihydroxyacetone phosphate; Eicosadienoyl-CoA; Glycerol 3-phosphate; Hydrogen Ion; LysoPA(16:0/0:0); NAD; NADH; PA(16:0/20:2(11Z,14Z)); PG(16:0/16:0); Phosphate; Pyrophosphate; Water

Reactions among these elements:
1. Dihydroxyacetone phosphate + NADH => Glycerol 3-phosphate + NAD; enzyme: Glycerol-3-phosphate dehydrogenase [NAD(+)], cytoplasmic (GPD1)
2. LysoPA(16:0/0:0) + Eicosadienoyl-CoA => Coenzyme A + PA(16:0/20:2(11Z,14Z)); enzyme: 1-Acyl-sn-glycerol-3-phosphate acyltransferase epsilon

References:
PMID 16678169, PMID 21173190, PMID 22409430, PMID 16460752, PMID 24549054, PMID 7772607, PMID 14702039, PMID 17974005